A KEGG organism pathway
Organism: Gigantopelta aegis (peltospirid snail) (Eukaryotes > Animals > other Protostomes > Mollusks)
Derived from the reference map by orthology, which does not show that the pathway is active here.

## Reactions
Sulfate => Adenylyl sulfate. ATP + Sulfate <=> Diphosphate + Adenylyl sulfate (R00529, EC 2.7.7.4). Catalysed by 3'-phosphoadenosine 5'-phosphosulfate synthase: 121380177.
Adenylyl sulfate => 3'-Phosphoadenylyl sulfate. ATP + Adenylyl sulfate <=> ADP + 3'-Phosphoadenylyl sulfate (R00509, EC 2.7.1.25). Catalysed by 3'-phosphoadenosine 5'-phosphosulfate synthase: 121380177.
Hydrogen sulfide => L-Cysteine. O-Acetyl-L-serine + Hydrogen sulfide <=> L-Cysteine + Acetate (R00897, EC 2.5.1.47). Catalysed by cysteine synthase: 121390203.

This pathway is Sulfur cycle - Gigantopelta aegis (peltospirid snail).
KEGG pathway gae01320
Class: Pathway map
